Pentose phosphate pathway in Rubrobacter xylanophilus (strain DSM 9941 / NBRC 16129)
Subsystem of Path2Models BMID000000141687, a genome-scale metabolic model of Rubrobacter xylanophilus (strain DSM 9941 / NBRC 16129). It holds 29 reactions and 43 genes.
The model assigns no subsystems; reactions are grouped by the KEGG pathway of their KEGG reaction, so a group may be only a fragment of its pathway. Arrows are two-way because the pipeline did not curate directions.

reaction | equation | compartment | EC | gene rule | PMID
MNXR2184_i: D-fructose-1,6-bisphosphate D-glyceraldehyde-3-phosphate-lyase (glycerone-phosphate-forming) | D-fructofuranose 1,6-bisphosphate(4-) <=> D-glyceraldehyde 3-phosphate + glycerone phosphate | intracellular | 4.1.2.13 | Rxyl_2541 or MetaCyc_GH8O_2596_MONOMER | -
MNXR1488_i: 2-dehydro-3-deoxy-D-gluconate-6-phosphate D-glyceraldehyde-3-phosphate-lyase | pyruvate + D-glyceraldehyde 3-phosphate <=> 2-dehydro-3-deoxy-6-phosphonato-D-gluconate(3-) | intracellular | 4.1.2.-, 4.1.2.14 | Rxyl_0079 or MetaCyc_GH8O_82_MONOMER | -
MNXR1485_i: ATP:2-dehydro-3-deoxy-D-gluconate 6-phosphotransferase | H(+) + 2-dehydro-3-deoxy-6-phosphonato-D-gluconate(3-) + ADP <=> ATP + 2-dehydro-3-deoxy-D-gluconate | intracellular | 2.7.1.45 | Rxyl_0078 | -
MNXR1874_i: 6-Phospho-D-gluconate hydro-lyase(2-dehydro-3-deoxy-6-phospho-D-gluconate-forming) | H2O + 2-dehydro-3-deoxy-6-phosphonato-D-gluconate(3-) <=> 6-phosphonatooxy-D-gluconate | intracellular | 4.2.1.12 | MetaCyc_GH8O_1350_MONOMER | -
MNXR2793_i: 6-phospho-D-gluconate:NADP+ 2-oxidoreductase (decarboxylating) | CO(2) + D-ribulose 5-phosphate(2-) + NADPH <=> 6-phosphonatooxy-D-gluconate + NADP(+) | intracellular | 1.1.1.-, 1.1.1.44 | Rxyl_0050 or MetaCyc_GH8O_201_MONOMER or MetaCyc_GH8O_53_MONOMER | -
MNXR4190_i: 6-Phospho-D-glucono-1,5-lactone lactonohydrolase | H2O + 6-O-phosphono-D-glucono-1,5-lactone <=> H(+) + 6-phosphonatooxy-D-gluconate | intracellular | 3.1.1.31 | Rxyl_0053 or MetaCyc_GH8O_56_MONOMER | -
MNXR2794_i: ATP:D-Gluconate 6-phosphotransferase | H(+) + 6-phosphonatooxy-D-gluconate + ADP <=> ATP + D-gluconate | intracellular | 2.7.1.12 | Rxyl_1675 or MetaCyc_GH8O_407_MONOMER | -
MNXR2456_i: D-glucose-6-phosphate:NADP+ 1-oxidoreductase | H(+) + 6-O-phosphono-D-glucono-1,5-lactone + NADPH <=> NADP(+) + beta-D-glucose 6-phosphate(2-) | intracellular | 1.1.1.49 | Rxyl_0051 or MetaCyc_GH8O_55_MONOMER or MetaCyc_GH8O_54_MONOMER | -
MNXR6501_i: alpha-D-Glucose 6-phosphate ketol-isomerase | alpha-D-glucose 6-phosphate(2-) <=> beta-D-glucose 6-phosphate(2-) | intracellular | 5.1.3.15, 5.3.1.9 | Rxyl_2677 | -
MNXR6068_i: beta-D-Glucose:NADP+ 1-oxoreductase | H(+) + D-glucono-1,5-lactone + NADPH <=> beta-D-glucose + NADP(+) | intracellular | 1.1.1.119, 1.1.1.47 | Rxyl_0551 | -
MNXR14840_i: beta-D-Glucose:NAD+ 1-oxoreductase | H(+) + NADH(2-) + D-glucono-1,5-lactone <=> beta-D-glucose + NAD(+) | intracellular | 1.1.1.118, 1.1.1.47 | Rxyl_0551 | -
MNXR6933_i: beta-D-Glucose:oxygen 1-oxidoreductase | beta-D-glucose + dioxygen <=> hydrogen peroxide + D-glucono-1,5-lactone | intracellular | 1.1.3.4, 1.1.3.5 | Rxyl_0551 | -
MNXR6972_i: D-glyceraldehyde 3-phosphate:NADP+ oxidoreductase | H2O + NADP(+) + D-glyceraldehyde 3-phosphate <=> 2 H(+) + 3-phospho-D-glycerate + NADPH | intracellular | 1.2.1.9 | MetaCyc_GH8O_767_MONOMER | -
MNXR1794_i: 2-deoxy-D-ribose-5-phosphate acetaldehyde-lyase (D-glyceraldehyde-3-phosphate-forming) | D-glyceraldehyde 3-phosphate + acetaldehyde <=> 2-deoxy-D-ribofuranose 5-phosphate(2-) | intracellular | 4.1.2.4 | Rxyl_1505 or MetaCyc_GH8O_1532_MONOMER | -
MNXR34453_i: R02750 | H(+) + 2-deoxy-D-ribofuranose 5-phosphate(2-) + ADP <=> ATP + Deoxyribose | intracellular | 2.7.1.15 | Rxyl_0949 | -
MNXR4396_i: 2-deoxy-D-ribose 1-phosphate 1,5-phosphomutase | 2-deoxy-alpha-D-ribose 1-phosphate(2-) <=> 2-deoxy-D-ribofuranose 5-phosphate(2-) | intracellular | 5.4.2.7 | Rxyl_0610 or MetaCyc_GH8O_616_MONOMER | -
MNXR56324_i: Sedoheptulose-7-phosphate:D-glyceraldehyde-3-phosphate glycolaldehyde transferase | sedoheptulose 7-phosphate(2-) + D-glyceraldehyde 3-phosphate <=> D-xylulose 5-phosphate(2-) + D-ribose 5-phosphate | intracellular | 2.2.1.1 | Rxyl_0049 or MetaCyc_GH8O_3111_MONOMER or MetaCyc_GH8O_52_MONOMER | -
MNXR55861_i: ATP:D-ribose-5-phosphate diphosphotransferase | H(+) + AMP + 5-phosphoribosyl diphosphate <=> ATP + D-ribose 5-phosphate | intracellular | 2.7.6.1 | Rxyl_0895 or MetaCyc_GH8O_905_MONOMER | -
MNXR55844_i: D-Ribose 1,5-phosphomutase | alpha-D-ribose 1-phosphate(2-) <=> D-ribose 5-phosphate | intracellular | 5.4.2.2, 5.4.2.7 | Rxyl_0610 or MetaCyc_GH8O_616_MONOMER | -
MNXR57089_i: ATP:D-ribose 5-phosphotransferase | H(+) + ADP + D-ribose 5-phosphate <=> ATP + beta-D-ribose | intracellular | 2.7.1.15 | Rxyl_0949 | -
MNXR55894_i: D-ribose-5-phosphate aldose-ketose-isomerase | D-ribulose 5-phosphate(2-) <=> D-ribose 5-phosphate | intracellular | 5.3.1.20, 5.3.1.6 | Rxyl_0733 or MetaCyc_GH8O_740_MONOMER | -
MNXR4653_i: D-Ribulose-5-phosphate 3-epimerase | D-xylulose 5-phosphate(2-) <=> D-ribulose 5-phosphate(2-) | intracellular | 5.1.3.1 | Rxyl_1363 or MetaCyc_GH8O_1387_MONOMER | -
MNXR35646_i: D-Fructose 6-phosphate:D-glyceraldehyde-3-phosphate glycolaldehyde transferase | D-xylulose 5-phosphate(2-) + D-erythrose 4-phosphate(2-) <=> D-glyceraldehyde 3-phosphate + beta-D-fructofuranose 6-phosphate(2-) | intracellular | 2.2.1.1 | Rxyl_0049 or MetaCyc_GH8O_3111_MONOMER or MetaCyc_GH8O_52_MONOMER | -
MNXR35645_i: sedoheptulose-7-phosphate:D-glyceraldehyde-3-phosphate glyceronetransferase | D-erythrose 4-phosphate(2-) + beta-D-fructofuranose 6-phosphate(2-) <=> sedoheptulose 7-phosphate(2-) + D-glyceraldehyde 3-phosphate | intracellular | 2.2.1.2 | Rxyl_0048 or MetaCyc_GH8O_51_MONOMER | -
MNXR39694_i: ATP:D-fructose-6-phosphate 1-phosphotransferase | H(+) + D-fructofuranose 1,6-bisphosphate(4-) + ADP <=> ATP + beta-D-fructofuranose 6-phosphate(2-) | intracellular | 2.7.1.11 | Rxyl_2082 or Rxyl_2588 or Rxyl_1656 or MetaCyc_GH8O_2645_MONOMER | -
MNXR39683_i: D-Fructose-1,6-bisphosphate 1-phosphohydrolase | H2O + D-fructofuranose 1,6-bisphosphate(4-) <=> beta-D-fructofuranose 6-phosphate(2-) + phosphate | intracellular | 3.1.3.11 | Rxyl_1656 or Rxyl_2082 or Rxyl_2588 or MetaCyc_GH8O_1690_MONOMER | -
MNXR35757_i: alpha-D-Glucose 6-phosphate ketol-isomerase | beta-D-fructofuranose 6-phosphate(2-) <=> alpha-D-glucose 6-phosphate(2-) | intracellular | 5.3.1.9 | Rxyl_2677 or MetaCyc_GH8O_2736_MONOMER | -
MNXR39702_i: ADP:D-fructose-6-phosphate 1-phosphotransferase | H(+) + AMP + D-fructofuranose 1,6-bisphosphate(4-) <=> ADP + beta-D-fructofuranose 6-phosphate(2-) | intracellular | 2.7.1.146 | Rxyl_1656 or Rxyl_2082 or Rxyl_2588 | -
MNXR2757_i: ATP:(R)-glycerate 2-phosphotransferase | H(+) + 2-phospho-D-glycerate + ADP <=> D-glycerate + ATP | intracellular | 2.7.1.165, 2.7.1.31 | MetaCyc_GH8O_785_MONOMER or MetaCyc_GH8O_2914_MONOMER | -